Thiamine metabolism in Acinetobacter baumannii AB 2008 23 01 01 7
Subsystem of AGORA2 Acinetobacter baumannii AB 2008 23 01 01 7, a genome-scale metabolic model of Acinetobacter baumannii AB 2008 23 01 01 7, version 2.01. It holds 13 reactions and 15 genes.

1. 4-amino-5-hydroxymethyl-2-methylpyrimidine synthetase
   5-amino-1-(5-phospho-D-ribosyl)imidazole + H2O → 4-Amino-5-hydroxymethyl-2-methylpyrimidine + glycolaldehyde + 0.5 O2 + phosphate  (cytosol)
   Genes: B757_RS0107760

2. hydroxymethylpyrimidine kinase (ATP), EC 2.7.1.49
   4-Amino-5-hydroxymethyl-2-methylpyrimidine + ATP → 4-Amino-2-methyl-5-phosphomethylpyrimidine + ADP + H+  (cytosol)
   Genes: B757_RS0115885

3. phosphomethylpyrimidine kinase, EC 2.7.4.7
   4-Amino-2-methyl-5-phosphomethylpyrimidine + ATP → 2-Methyl-4-amino-5-hydroxymethylpyrimidine diphosphate + ADP  (cytosol)
   Genes: 1221261.3.3089_18.peg

4. thiamine-phosphate diphosphorylase, EC 2.5.1.3
   2-Methyl-4-amino-5-hydroxymethylpyrimidine diphosphate + 4-Methyl-5-(2-phosphoethyl)-thiazole + H+ → Diphosphate + Thiamin monophosphate  (cytosol)
   Genes: B757_RS0113175

5. thiamine-phosphate kinase, EC 2.7.4.16
   ATP + Thiamin monophosphate → ADP + Thiamine diphosphate  (cytosol)
   Genes: B757_RS0103685

6. Thiamine-phosphate diphosphorylase
   2-Methyl-4-amino-5-hydroxymethylpyrimidine diphosphate + 4-Methyl-5-[2-(phosphonooxy)ethyl]-1,3-thiazole-2-carboxylate + 2 H+ ⇌ CO2 + Diphosphate + Thiamin monophosphate  (cytosol)
   Genes: 1221261.3.2566_5.peg

7. 4-amino-2-methyl-5-phosphomethylpyrimidine synthetase
   5-amino-1-(5-phospho-D-ribosyl)imidazole + H2O + NAD+ → 4-Amino-2-methyl-5-phosphomethylpyrimidine + 2 Formate + 3 H+ + NADH  (cytosol)

8. 4-amino-2-methyl-5-phosphomethylpyrimidine synthetase
   5-amino-1-(5-phospho-D-ribosyl)imidazole + S-Adenosyl-L-methionine → 4-Amino-2-methyl-5-phosphomethylpyrimidine + carbon monoxide + 5-Deoxyadenosine + Formate + 2 H+ + L-methionine  (cytosol)
   Genes: 1221261.3.1524_16.peg

9. Glycine oxidase, EC 1.4.3.19
   Glycine + O2 → Hydrogen peroxide + Iminoglycine  (cytosol)
   Genes: 1221261.3.2877.peg

10. Thiazole synthase
   1-deoxy-D-xylulose 5-phosphate + Iminoglycine + Thiocarboxy-[ThiS protein] ⇌ 2-[(2R,5Z)-2-Carboxy-4-methylthiazol-5(2H)-ylidene]ethyl phosphate + 2 H2O + H+ + [ThiS protein]  (cytosol)
   Genes: 1221261.3.350.peg

11. Glycine oxidase, EC 1.4.3.19, 1.4.3.3
   Glycine + H2O + O2 → glyoxylate + Hydrogen peroxide + Ammonium  (cytosol)
   Genes: B757_RS0114780

12. hydroxyethylthiazole kinase, EC 2.7.1.50
   4-Methyl-5-(2-hydroxyethyl)-thiazole + ATP → 4-Methyl-5-(2-phosphoethyl)-thiazole + ADP + H+  (cytosol)
   Genes: B757_RS0109140

13. thiazole phosphate synthesis
   ATP + L-cysteine + 1-deoxy-D-xylulose 5-phosphate + L-tyrosine → 4-Hydroxy-benzyl alcohol + 4-Methyl-5-(2-phosphoethyl)-thiazole + L-alanine + AMP + CO2 + H2O + H+ + Diphosphate  (cytosol)
   Genes: B757_RS0101830 and unknown gene and (B757_RS0115470 or B757_RS0107960) and B757_RS0101835 and unknown genes